AGORA2 Streptococcus agalactiae MRI Z1 198: Pyrimidine catabolism
Organism: Streptococcus agalactiae MRI Z1 198
12 reactions and 13 genes.

- 2-Deoxy-5-hydroxymethylcytidine-5-diphosphate + ATP ⇌ 2-Deoxy-5-hydroxymethylcytidine-5-triphosphate + ADP in the cytosol. ATP:2-deoxy-5-hydroxymethylcytidine-5-diphosphate phosphotransferase, encoded by WP_000438314.1.
- dCMP + H2O + H+ → dUMP + Ammonium in the cytosol. dCMP deaminase irreversible, encoded by SAG0111_RS112770.
- dUMP + H2O → Deoxyuridine + phosphate in the cytosol. 5-Nucleotidase (dUMP) (EC 3.1.3.5, 3.1.3.89), encoded by SAG0111_RS111220.
- dCTP + 2 H2O → dUMP + Ammonium + Diphosphate in the cytosol. dCTP aminohydrolase (dUMP-forming), encoded by WP_000526762.1 or SAG0111_RS116085.
- dUTP + H2O → dUMP + H+ + Diphosphate in the cytosol. DUTP Diphosphatase (EC 3.6.1.-, 3.6.1.23, 3.6.1.9), encoded by (WP_000049186.1 or SAG0111_RS114025) or (WP_000905325.1 or SAG0111_RS119605).
- H2O + UMP → phosphate + Uridine in the cytosol. 5-Nucleotidase (UMP) (EC 3.1.3.5), encoded by SAG0111_RS111220.
- phosphate + Uridine ⇌ alpha-D-Ribose 1-phosphate + uracil in the cytosol. Pyrimidine-Nucleoside Phosphorylase (Uracil) (EC 2.4.2.2, 2.4.2.3), encoded by SAG0111_RS118210 or SAG0111_RS118405 or udp.
- dCMP + H2O → Deoxycytidine + phosphate in the cytosol. 5-Nucleotidase (dCMP) (EC 3.1.3.5, 3.1.3.89), encoded by SAG0111_RS111220.
- Deoxycytidine + H2O + H+ → Deoxyuridine + Ammonium in the cytosol. Deoxycytidine Deaminase (EC 3.5.4.5), encoded by (SAG0111_RS116085 or WP_000526762.1) or SAG0111_RS120445.
- CMP + H2O → Cytidine + phosphate in the cytosol. 5-Nucleotidase (CMP) (EC 3.1.3.5, 3.1.3.91), encoded by SAG0111_RS111220.
- Cytidine + H2O + H+ → Ammonium + Uridine in the cytosol. Cytidine Deaminase (EC 3.5.4.5), encoded by (SAG0111_RS116085 or WP_000526762.1) or SAG0111_RS120445.
- dTMP + H2O → phosphate + Thymidine in the cytosol. 5-Nucleotidase (dTMP) (EC 3.1.3.35, 3.1.3.5, 3.1.3.89), encoded by SAG0111_RS111220.

Genes: WP_000438314.1, SAG0111_RS116085, WP_000526762.1, SAG0111_RS120445, SAG0111_RS112770, WP_000049186.1, SAG0111_RS114025, WP_000905325.1, SAG0111_RS119605, SAG0111_RS111220, SAG0111_RS118210, SAG0111_RS118405, udp